Metabolic pathways - Candidatus Pseudothioglobus singularis (part 4 of 6)
KEGG pathway tsn01100
Organism: Candidatus Pseudothioglobus singularis (Prokaryotes > Bacteria > other Gammaproteobacteria > Pseudothioglobus)
Derived from the reference map by orthology, which does not show that the pathway is active here.

Thiamine biosynthesis, prokaryotes, AIR (+ DXP/tyrosine) => TMP/TPP (module M00127, partly present):
(7) 4-Amino-2-methyl-5-(phosphooxymethyl)pyrimidine <=> 4-Amino-5-hydroxymethyl-2-methylpyrimidine diphosphate. ATP + 4-Amino-2-methyl-5-(phosphooxymethyl)pyrimidine <=> ADP + 4-Amino-5-hydroxymethyl-2-methylpyrimidine diphosphate (R04509, EC 2.7.4.7). Catalysed by hydroxymethylpyrimidine/phosphomethylpyrimidine kinase: W908_07445.
(8) 4-Amino-5-hydroxymethyl-2-methylpyrimidine diphosphate + 2-(2-Carboxy-4-methylthiazol-5-yl)ethyl phosphate <=> Thiamin monophosphate. 4-Amino-5-hydroxymethyl-2-methylpyrimidine diphosphate + 2-(2-Carboxy-4-methylthiazol-5-yl)ethyl phosphate <=> Thiamin monophosphate + Diphosphate + CO2 (R10712, EC 2.5.1.3). Catalysed by thiamine-phosphate pyrophosphorylase: W908_00650.
(9) Thiamin monophosphate <=> Thiamin diphosphate. ATP + Thiamin monophosphate <=> ADP + Thiamin diphosphate (R00617, EC 2.7.4.16). Catalysed by thiamine-monophosphate kinase: W908_03080.

Pyrimidine deoxyribonucleotide biosynthesis, UDP => dTTP (module M00938, partly present):
(1) UDP <=> dUDP. Reaction R02018 (W908_04310, W908_04305), as in step 7 of module M00053.
(2) dUDP <=> dUTP. Reaction R02331 (W908_02860), as in step 8 of module M00053.
(3) dUTP <=> dUMP. Reaction R02100. No gene is listed for this step.
(4) dUMP <=> dTMP. dUMP + 5,10-Methylenetetrahydrofolate <=> Dihydrofolate + dTMP (R02101, EC 2.1.1.45). Catalysed by thymidylate synthase: W908_04425.
(5) dTMP <=> dTDP. ATP + dTMP <=> ADP + dTDP (R02094, EC 2.7.4.9). Catalysed by dTMP kinase: tmk (W908_01710).
(6) dTDP <=> dTTP. ATP + dTDP <=> ADP + dTTP (R02093, EC 2.7.4.6). Catalysed by nucleoside-diphosphate kinase: W908_02860.

Guanine ribonucleotide biosynthesis, IMP => GDP,GTP (module M00050, partly present):
(1) IMP <=> Xanthosine 5'-phosphate. Reaction R01130. No gene is listed for this step.
(2) Xanthosine 5'-phosphate <=> GMP. ATP + Xanthosine 5'-phosphate + Ammonia <=> AMP + Diphosphate + GMP (R01230, EC 6.3.5.2). Catalysed by GMP synthase (glutamine-hydrolysing): guaA (W908_07205). Alternatively: ATP + Xanthosine 5'-phosphate + L-Glutamine + H2O <=> AMP + Diphosphate + GMP + L-Glutamate (R01231, EC 6.3.5.2). Catalysed by GMP synthase (glutamine-hydrolysing): guaA.
(3) GMP <=> GDP. ATP + GMP <=> ADP + GDP (R00332, EC 2.7.4.8). Catalysed by guanylate kinase: W908_04190.
(4) GDP <=> GTP. ATP + GDP <=> ADP + GTP (R00330, EC 2.7.4.6). Catalysed by nucleoside-diphosphate kinase: W908_02860.

Leucine degradation, leucine => acetoacetate + acetyl-CoA (module M00036, partly present):
(1) L-Leucine <=> 4-Methyl-2-oxopentanoate. L-Leucine + 2-Oxoglutarate <=> 4-Methyl-2-oxopentanoate + L-Glutamate (R01090, EC 2.6.1.42). Catalysed by branched-chain amino acid aminotransferase: W908_05005.
(2) 4-Methyl-2-oxopentanoate + Enzyme N6-(lipoyl)lysine => [Dihydrolipoyllysine-residue (2-methylpropanoyl)transferase] S-(3-methylbutanoyl)dihydrolipoyllysine. Reaction R07601 then R07602. No gene is listed for this step.
(3) [Dihydrolipoyllysine-residue (2-methylpropanoyl)transferase] S-(3-methylbutanoyl)dihydrolipoyllysine <=> 3-Methylbutanoyl-CoA + Enzyme N6-(dihydrolipoyl)lysine. Reaction R04097. No gene is listed for this step.
(4) Enzyme N6-(dihydrolipoyl)lysine <=> Enzyme N6-(lipoyl)lysine. Reaction R07618 (W908_07500), as in step 6 of module M00009.
(5) From the product of step 3: 3-Methylbutanoyl-CoA <=> 3-Methylcrotonyl-CoA. 3-Methylbutanoyl-CoA + FAD <=> 3-Methylcrotonyl-CoA + FADH2 (R04095, EC 1.3.8.7). Catalysed by acyl-CoA dehydrogenase: W908_01595.
(6) 3-Methylcrotonyl-CoA <=> 3-Methylglutaconyl-CoA. Reaction R04138. No gene is listed for this step.
(7) 3-Methylglutaconyl-CoA <=> (S)-3-Hydroxy-3-methylglutaryl-CoA. Reaction R02085. No gene is listed for this step.
(8) (S)-3-Hydroxy-3-methylglutaryl-CoA <=> Acetoacetate. (S)-3-Hydroxy-3-methylglutaryl-CoA <=> Acetyl-CoA + Acetoacetate (R01360, EC 4.1.3.4). Catalysed by hydroxymethylglutaryl-CoA lyase: W908_00945.

Lysine degradation, bacteria, L-lysine => succinate (module M00956, partly present):
(1) L-Lysine <=> Cadaverine. Reaction R00462. No gene is listed for this step.
(2) Cadaverine <=> 5-Aminopentanal. Reaction R12214. No gene is listed for this step.
(3) 5-Aminopentanal <=> 5-Aminopentanoate. 5-Aminopentanal + NAD+ + H2O <=> 5-Aminopentanoate + NADH + H+ (R12215, EC 1.2.1.19). Catalysed by aminobutyraldehyde dehydrogenase: W908_03670.
(4) 5-Aminopentanoate <=> 5-Oxopentanoate. Reaction R02274. No gene is listed for this step.
(5) 5-Oxopentanoate <=> Glutarate. 5-Oxopentanoate + NAD+ + H2O <=> Glutarate + NADH + H+ (R02401, EC 1.2.1.20). Catalysed by succinate-semialdehyde dehydrogenase / glutarate-semialdehyde dehydrogenase: gabD (W908_02460).
(6) Glutarate + 2-Oxoglutarate <=> (S)-2-Hydroxyglutarate + Succinate. Glutarate + 2-Oxoglutarate + Oxygen <=> (S)-2-Hydroxyglutarate + Succinate + CO2 (R12216, EC 1.14.11.64). Catalysed by glutarate dioxygenase: W908_02520.
(7) (S)-2-Hydroxyglutarate <=> 2-Oxoglutarate. (S)-2-Hydroxyglutarate + Quinone <=> 2-Oxoglutarate + Hydroquinone (R12217, EC 1.1.5.13). Catalysed by (S)-2-hydroxyglutarate dehydrogenase: W908_02515.

Guanine ribonucleotide degradation, GMP => Urate (module M00959, partly present):
(1) GMP <=> Guanosine. GMP + H2O <=> Guanosine + Orthophosphate (R01227, EC 3.1.3.5, 3.1.3.-). Catalysed by 5'-nucleotidase: W908_05995; 5'/3'-nucleotidase: surE; 5'-nucleotidase / UDP-sugar diphosphatase: W908_04835; GMP/IMP 5'-nucleotidase: W908_00680.
(2) Guanosine <=> Guanine. Guanosine + Orthophosphate <=> Guanine + alpha-D-Ribose 1-phosphate (R02147, EC 2.4.2.1). Catalysed by purine-nucleoside phosphorylase: W908_05370; purine-nucleoside/S-methyl-5'-thioadenosine phosphorylase / adenosine deaminase: W908_06360; purine/pyrimidine-nucleoside phosphorylase: W908_01695.
(3) Guanine <=> Xanthine. Guanine + H2O <=> Xanthine + Ammonia (R01676, EC 3.5.4.3). Catalysed by guanine deaminase: W908_05315.
(4) Xanthine <=> Urate. Reaction R02103 (W908_05305), as in step 7 of module M00958.

CDP-Tyv biosynthesis, Glc-1P => CDP-Par => CDP-Tyv (module M01029, partly present):
(1) D-Glucose 1-phosphate <=> CDP-glucose. CTP + D-Glucose 1-phosphate <=> Diphosphate + CDP-glucose (R00956, EC 2.7.7.33). Catalysed by glucose-1-phosphate cytidylyltransferase: W908_07070.
(2) CDP-glucose <=> CDP-4-dehydro-6-deoxy-D-glucose. CDP-glucose <=> CDP-4-dehydro-6-deoxy-D-glucose + H2O (R02426, EC 4.2.1.45). Catalysed by CDP-glucose 4,6-dehydratase: W908_07065.
(3) CDP-4-dehydro-6-deoxy-D-glucose <=> CDP-4-dehydro-3,6-dideoxy-D-glucose. CDP-4-dehydro-3,6-dideoxy-D-glucose + NAD+ + H2O <=> CDP-4-dehydro-6-deoxy-D-glucose + NADH + H+ (R03391, EC 1.17.1.1). Catalysed by CDP-4-dehydro-6-deoxyglucose reductase, E3: W908_02550; CDP-4-dehydro-6-deoxyglucose reductase, E1: W908_07060. Alternatively: CDP-4-dehydro-3,6-dideoxy-D-glucose + NADP+ + H2O <=> CDP-4-dehydro-6-deoxy-D-glucose + NADPH + H+ (R03392, EC 1.17.1.1). Catalysed by CDP-4-dehydro-6-deoxyglucose reductase, E3: W908_02550; CDP-4-dehydro-6-deoxyglucose reductase, E1: W908_07060.
(4) CDP-4-dehydro-3,6-dideoxy-D-glucose <=> CDP-3,6-dideoxy-D-glucose. Reaction R04265. No gene is listed for this step.
(5) CDP-3,6-dideoxy-D-glucose <=> CDP-3,6-dideoxy-D-mannose. Reaction R04266. No gene is listed for this step.

C10-C20 isoprenoid biosynthesis, bacteria (module M00364, partly present):
(1) Dimethylallyl diphosphate + Isopentenyl diphosphate <=> Geranyl diphosphate. Dimethylallyl diphosphate + Isopentenyl diphosphate <=> Diphosphate + Geranyl diphosphate (R01658, EC 2.5.1.1). Catalysed by geranylgeranyl diphosphate synthase, type II: W908_03875.
(2) Geranyl diphosphate + Isopentenyl diphosphate <=> trans,trans-Farnesyl diphosphate. Geranyl diphosphate + Isopentenyl diphosphate <=> Diphosphate + trans,trans-Farnesyl diphosphate (R02003, EC 2.5.1.10). Catalysed by geranylgeranyl diphosphate synthase, type II: W908_03875.
(3) trans,trans-Farnesyl diphosphate + Isopentenyl diphosphate <=> Geranylgeranyl diphosphate. trans,trans-Farnesyl diphosphate + Isopentenyl diphosphate <=> Diphosphate + Geranylgeranyl diphosphate (R02061, EC 2.5.1.29). Catalysed by geranylgeranyl diphosphate synthase, type II: W908_03875.

GABA biosynthesis, prokaryotes, putrescine => GABA (module M00136, partly present):
(1) Putrescine <=> gamma-L-Glutamylputrescine. Reaction R07414. No gene is listed for this step.
(2) gamma-L-Glutamylputrescine <=> gamma-Glutamyl-gamma-aminobutyraldehyde. gamma-L-Glutamylputrescine + H2O + Oxygen <=> gamma-Glutamyl-gamma-aminobutyraldehyde + Ammonia + Hydrogen peroxide (R07415, EC 1.4.3.-). Catalysed by gamma-glutamylputrescine oxidase: W908_02500.
(3) gamma-Glutamyl-gamma-aminobutyraldehyde <=> 4-(L-gamma-Glutamylamino)butanoate. gamma-Glutamyl-gamma-aminobutyraldehyde + NAD+ + H2O <=> 4-(L-gamma-Glutamylamino)butanoate + NADH + H+ (R07417, EC 1.2.1.99). Catalysed by 4-(gamma-glutamylamino)butanal dehydrogenase: W908_00500. Alternatively: gamma-Glutamyl-gamma-aminobutyraldehyde + NADP+ + H2O <=> 4-(L-gamma-Glutamylamino)butanoate + NADPH + H+ (R07418, EC 1.2.1.99). Catalysed by 4-(gamma-glutamylamino)butanal dehydrogenase: W908_00500.
(4) 4-(L-gamma-Glutamylamino)butanoate <=> 4-Aminobutanoate. Reaction R07419. No gene is listed for this step.

Pantothenate biosynthesis, valine/L-aspartate => pantothenate (module M00119, partly present):
(1) L-Valine <=> 3-Methyl-2-oxobutanoic acid. Reaction R01214 (W908_05005), as in step 5 of module M00019.
(2) 3-Methyl-2-oxobutanoic acid <=> 2-Dehydropantoate. 5,10-Methylenetetrahydrofolate + 3-Methyl-2-oxobutanoic acid + H2O <=> Tetrahydrofolate + 2-Dehydropantoate (R01226, EC 2.1.2.11). Catalysed by 3-methyl-2-oxobutanoate hydroxymethyltransferase: W908_03060.
(3) 2-Dehydropantoate <=> (R)-Pantoate. Reaction R02472. No gene is listed for this step.
(4) New starting compound: L-Aspartate <=> beta-Alanine. Reaction R00489. No gene is listed for this step.
(5) (R)-Pantoate + beta-Alanine <=> Pantothenate. ATP + (R)-Pantoate + beta-Alanine <=> AMP + Diphosphate + Pantothenate (R02473, EC 6.3.2.1). Catalysed by pantoate--beta-alanine ligase: W908_03065.

Coenzyme A biosynthesis, pantothenate => CoA (module M00120, partly present):
(1) Pantothenate <=> D-4'-Phosphopantothenate. ATP + Pantothenate <=> ADP + D-4'-Phosphopantothenate (R03018, EC 2.7.1.33). Catalysed by type III pantothenate kinase: W908_06315.
(2) D-4'-Phosphopantothenate <=> (R)-4'-Phosphopantothenoyl-L-cysteine. Reaction R04230 or R04231. No gene is listed for this step.
(3) (R)-4'-Phosphopantothenoyl-L-cysteine <=> Pantetheine 4'-phosphate. Reaction R03269. No gene is listed for this step.
(4) Pantetheine 4'-phosphate <=> Dephospho-CoA. ATP + Pantetheine 4'-phosphate <=> Diphosphate + Dephospho-CoA (R03035, EC 2.7.7.3). Catalysed by pantetheine-phosphate adenylyltransferase: W908_06230.
(5) Dephospho-CoA <=> CoA. ATP + Dephospho-CoA <=> ADP + CoA (R00130, EC 2.7.1.24). Catalysed by dephospho-CoA kinase: W908_08385.

Isoleucine biosynthesis, pyruvate => 2-oxobutanoate (module M00535, partly present):
(1) Pyruvate <=> (R)-2-Methylmalate. Reaction R07399. No gene is listed for this step.
(2) (R)-2-Methylmalate <=> 2-Methylmaleate. (R)-2-Methylmalate <=> 2-Methylmaleate + H2O (R03896, EC 4.2.1.35). Catalysed by 3-isopropylmalate/(R)-2-methylmalate dehydratase large subunit: W908_02810; 3-isopropylmalate/(R)-2-methylmalate dehydratase small subunit: W908_02805.
(3) 2-Methylmaleate <=> D-erythro-3-Methylmalate. 2-Methylmaleate + H2O <=> D-erythro-3-Methylmalate (R03898, EC 4.2.1.35). Catalysed by 3-isopropylmalate/(R)-2-methylmalate dehydratase large subunit: W908_02810; 3-isopropylmalate/(R)-2-methylmalate dehydratase small subunit: W908_02805.
(4) D-erythro-3-Methylmalate <=> 2-Oxobutanoate. 2-Oxobutanoate + CO2 + NADH + H+ <=> D-erythro-3-Methylmalate + NAD+ (R00994, EC 1.1.1.85). Catalysed by 3-isopropylmalate dehydrogenase: W908_00695.

Dissimilatory sulfate reduction, sulfate => H2S (module M00596, partly present):
(1) Sulfate <=> Adenylyl sulfate. ATP + Sulfate <=> Diphosphate + Adenylyl sulfate (R00529, EC 2.7.7.4). Catalysed by bifunctional enzyme CysN/CysC: W908_00550; sulfate adenylyltransferase: sat (W908_01285).
(2) Adenylyl sulfate <=> Sulfite. AMP + Sulfite + FAD <=> Adenylyl sulfate + FADH2 (R08553, EC 1.8.99.2). Catalysed by adenylylsulfate reductase, subunit A: W908_01270; adenylylsulfate reductase, subunit B: W908_01275.
(3) Sulfite <=> Protein-trisulfide. Reaction R00861. No gene is listed for this step.
(4) Protein-trisulfide <=> Hydrogen sulfide. Hydrogen sulfide + Protein dithiol + 2 p-Benzoquinone <=> Protein-trisulfide + 2 Hydroquinone (R13227, EC 1.8.5.10). Catalysed by [DsrC]-trisulfide reductase subunit M: W908_06820; [DsrC]-trisulfide reductase subunit K: W908_06815.

Thiamine salvage pathway, HMP/HET => TMP (module M00899, partly present):
(1) 5-(2-Hydroxyethyl)-4-methylthiazole <=> 4-Methyl-5-(2-phosphooxyethyl)thiazole. Reaction R04448. No gene is listed for this step.
(2) New starting compound: 4-Amino-5-hydroxymethyl-2-methylpyrimidine <=> 4-Amino-2-methyl-5-(phosphooxymethyl)pyrimidine. ATP + 4-Amino-5-hydroxymethyl-2-methylpyrimidine <=> ADP + 4-Amino-2-methyl-5-(phosphooxymethyl)pyrimidine (R03471, EC 2.7.1.49). Catalysed by hydroxymethylpyrimidine/phosphomethylpyrimidine kinase: W908_07445.
(3) 4-Amino-2-methyl-5-(phosphooxymethyl)pyrimidine <=> 4-Amino-5-hydroxymethyl-2-methylpyrimidine diphosphate. Reaction R04509 (W908_07445), as in step 7 of module M00127.
(4) 4-Amino-5-hydroxymethyl-2-methylpyrimidine diphosphate + 4-Methyl-5-(2-phosphooxyethyl)thiazole <=> Thiamin monophosphate. 4-Amino-5-hydroxymethyl-2-methylpyrimidine diphosphate + 4-Methyl-5-(2-phosphooxyethyl)thiazole <=> Diphosphate + Thiamin monophosphate (R03223, EC 2.5.1.3). Catalysed by thiamine-phosphate pyrophosphorylase: W908_00650.

Methionine degradation (module M00035, partly present):
(1) L-Methionine <=> S-Adenosyl-L-methionine. Orthophosphate + Diphosphate + S-Adenosyl-L-methionine <=> ATP + L-Methionine + H2O (R00177, EC 2.5.1.6). Catalysed by S-adenosylmethionine synthetase: W908_02675.
(2) S-Adenosyl-L-methionine <=> S-Adenosyl-L-homocysteine. Reaction R04858. No gene is listed for this step.
(3) S-Adenosyl-L-homocysteine <=> L-Homocysteine. S-Adenosyl-L-homocysteine + H2O <=> Adenosine + L-Homocysteine (R00192, EC 3.13.2.1). Catalysed by adenosylhomocysteinase: W908_02670.
(4) L-Serine + L-Homocysteine <=> L-Cystathionine. Reaction R01290. No gene is listed for this step.

Ectoine degradation, ectoine => aspartate (module M00919, partly present):
(1) Ectoine <=> N(alpha)-Acetyl-L-2,4-diaminobutyrate. Ectoine + H2O <=> N(alpha)-Acetyl-L-2,4-diaminobutyrate (R09800, EC 3.5.4.44). Catalysed by ectoine hydrolase: W908_02365.
(2) N(alpha)-Acetyl-L-2,4-diaminobutyrate <=> L-2,4-Diaminobutanoate. N(alpha)-Acetyl-L-2,4-diaminobutyrate + H2O <=> L-2,4-Diaminobutanoate + Acetate (R09801, EC 3.5.1.125). Catalysed by N2-acetyl-L-2,4-diaminobutanoate deacetylase: W908_05910.
(3) L-2,4-Diaminobutanoate <=> L-Aspartate 4-semialdehyde. Reaction R06977. No gene is listed for this step.
(4) L-Aspartate 4-semialdehyde <=> L-Aspartate. Reaction R09805. No gene is listed for this step.

Dimethylsulfoniopropionate (DMSP) degradation, demethylation pathway, DMSP => methanethiol (module M00990, partly present):
(1) S,S-Dimethyl-beta-propiothetin <=> 3-(Methylthio)propanoate. Reaction R10333. No gene is listed for this step.
(2) 3-(Methylthio)propanoate <=> 3-(Methylthio)propanoyl-CoA. ATP + 3-(Methylthio)propanoate + CoA <=> AMP + Diphosphate + 3-(Methylthio)propanoyl-CoA (R10820, EC 6.2.1.44). Catalysed by 3-(methylthio)propionyl---CoA ligase: W908_00115, W908_08575.
(3) 3-(Methylthio)propanoyl-CoA <=> 3-(Methylthio)acryloyl-CoA. 3-(Methylthio)propanoyl-CoA + Acceptor <=> 3-(Methylthio)acryloyl-CoA + Reduced acceptor (R11130, EC 1.3.99.41). Catalysed by 3-(methylsulfanyl)propanoyl-CoA dehydrogenase: W908_00110.
(4) 3-(Methylthio)acryloyl-CoA <=> Methanethiol + Acetaldehyde. Reaction R10936. No gene is listed for this step.

GDP-Man biosynthesis, Man => GDP-Man (module M01015, partly present):
(1) D-Mannose <=> D-Mannose 6-phosphate. Reaction R01326. No gene is listed for this step.
(2) D-Mannose 6-phosphate <=> D-Mannose 1-phosphate (R01818, EC 5.4.2.8). Catalysed by phosphomannomutase / phosphoglucomutase: W908_03710.
(3) D-Mannose 1-phosphate <=> GDP-mannose. GTP + D-Mannose 1-phosphate <=> Diphosphate + GDP-mannose (R00885, EC 2.7.7.13). Catalysed by mannose-1-phosphate guanylyltransferase: cpsB (W908_07130).

Further reactions:
* 3-Oxopropanoate <=> 3-Hydroxypropanoate. 3-Hydroxypropanoate + NADP+ <=> 3-Oxopropanoate + NADPH + H+ (R09289, EC 1.1.1.-). Catalysed by 3-hydroxypropanoate dehydrogenase: W908_06590.
* Propanoyl-CoA <=> L-erythro-3-Methylmalyl-CoA. Propanoyl-CoA + Glyoxylate <=> L-erythro-3-Methylmalyl-CoA (R00934, EC 4.1.3.24). Catalysed by malyl-CoA/(S)-citramalyl-CoA lyase: W908_06430.
* (3S)-Citramalyl-CoA <=> Acetyl-CoA + Pyruvate (R00237, EC 4.1.3.25). Catalysed by malyl-CoA/(S)-citramalyl-CoA lyase: W908_06430.
* 3-Oxo-OPC8-CoA <=> OPC6-CoA. OPC6-CoA + Acetyl-CoA <=> CoA + 3-Oxo-OPC8-CoA (R07891, EC 2.3.1.16). Catalysed by acetyl-CoA acyltransferase: W908_01535.
* 3-Oxo-OPC6-CoA <=> OPC4-CoA. OPC4-CoA + Acetyl-CoA <=> CoA + 3-Oxo-OPC6-CoA (R07895, EC 2.3.1.16). Catalysed by acetyl-CoA acyltransferase: W908_01535.
* 3-Oxo-OPC4-CoA <=> (+)-7-Isojasmonic acid CoA. (+)-7-Isojasmonic acid CoA + Acetyl-CoA <=> CoA + 3-Oxo-OPC4-CoA (R07899, EC 2.3.1.16). Catalysed by acetyl-CoA acyltransferase: W908_01535.
* Pyruvate <=> Phosphoenolpyruvate. ATP + Pyruvate + H2O <=> AMP + Phosphoenolpyruvate + Orthophosphate (R00199, EC 2.7.9.2). Catalysed by pyruvate, water dikinase: W908_08045.
* 2-Oxoglutarate <=> L-Glutamate. L-Glutamate + NADP+ + H2O <=> 2-Oxoglutarate + Ammonia + NADPH + H+ (R00248, EC 1.4.1.13). Catalysed by glutamate synthase (NADPH) large chain: W908_07850; glutamate synthase (NADPH) small chain: W908_06830.
* 5'-Methylthioadenosine <=> S-Methyl-5-thio-D-ribose 1-phosphate. 5'-Methylthioadenosine + Orthophosphate <=> Adenine + S-Methyl-5-thio-D-ribose 1-phosphate (R01402, EC 2.4.2.28). Catalysed by 5'-methylthioadenosine phosphorylase: W908_07085; purine-nucleoside/S-methyl-5'-thioadenosine phosphorylase / adenosine deaminase: W908_06360.
* S-Methyl-5-thio-D-ribose 1-phosphate <=> S-Methyl-5-thio-D-ribulose 1-phosphate (R04420, EC 5.3.1.23). Catalysed by methylthioribose-1-phosphate isomerase: mtnA (W908_07075).
* D-Fructose 6-phosphate <=> D-Fructose 1,6-bisphosphate. ATP + D-Fructose 6-phosphate <=> ADP + D-Fructose 1,6-bisphosphate (R00756, EC 2.7.1.11). Catalysed by ATP-dependent phosphofructokinase / diphosphate-dependent phosphofructokinase: W908_00670.
* Delta1-Piperideine-2-carboxylate <=> L-Pipecolate. L-Pipecolate + NADP+ <=> Delta1-Piperideine-2-carboxylate + NADPH + H+ (R02203, EC 1.5.1.21). Catalysed by delta1-piperideine-2-carboxylate reductase: W908_03175.
* L-Pipecolate <=> (S)-2,3,4,5-Tetrahydropyridine-2-carboxylate. (S)-2,3,4,5-Tetrahydropyridine-2-carboxylate <=> L-Pipecolate (R08414). Catalysed by L-pipecolate oxidase: W908_03195.
* Uridine <=> alpha-D-Ribose 1-phosphate. Uridine + Orthophosphate <=> Uracil + alpha-D-Ribose 1-phosphate (R01876, EC 2.4.2.2, 2.4.2.3). Catalysed by uridine phosphorylase: W908_04850; purine/pyrimidine-nucleoside phosphorylase: W908_01695.
* Demethylmenaquinol <=> Menaquinol. Demethylmenaquinol + S-Adenosyl-L-methionine <=> Menaquinol + S-Adenosyl-L-homocysteine (R09736, EC 2.1.1.163). Catalysed by demethylmenaquinone methyltransferase / 2-methoxy-6-polyprenyl-1,4-benzoquinol methylase: ubiE.
* Cob(II)yrinate a,c diamide <=> Adenosyl cobyrinate a,c diamide. 2 ATP + 2 Cob(II)yrinate a,c diamide + [Reduced NADPH---hemoprotein reductase] <=> 2 Triphosphate + 2 Adenosyl cobyrinate a,c diamide + [Oxidized NADPH---hemoprotein reductase] (R12184, EC 2.5.1.17). Catalysed by cob(I)alamin adenosyltransferase: W908_04650.
* 3-Oxoadipyl-CoA <=> Succinyl-CoA. Succinyl-CoA + Acetyl-CoA <=> CoA + 3-Oxoadipyl-CoA (R00829, EC 2.3.1.16). Catalysed by acetyl-CoA acyltransferase: W908_01535.
* Coproporphyrin III <=> Fe-coproporphyrin III. Fe-coproporphyrin III + 2 H+ <=> Coproporphyrin III + Fe2+ (R11329, EC 4.99.1.9). Catalysed by protoporphyrin/coproporphyrin ferrochelatase: hemH.
* 3-Hydroxy-L-kynurenine <=> 3-Hydroxyanthranilate. 3-Hydroxy-L-kynurenine + H2O <=> 3-Hydroxyanthranilate + L-Alanine (R02668, EC 3.7.1.3). Catalysed by kynureninase: W908_06070, W908_08205.
* Oxaloacetate <=> Phosphoenolpyruvate. ATP + Oxaloacetate <=> ADP + Phosphoenolpyruvate + CO2 (R00341, EC 4.1.1.49). Catalysed by phosphoenolpyruvate carboxykinase (ATP): W908_01120.
* Oxaloacetate <=> L-Aspartate. L-Aspartate + 2-Oxoglutarate <=> Oxaloacetate + L-Glutamate (R00355, EC 2.6.1.1). Catalysed by aspartate aminotransferase: W908_03370.
* Anthraniloyl-CoA <=> 2-Methylquinolin-4-ol. Anthraniloyl-CoA + 2 Malonyl-CoA <=> 2-Methylquinolin-4-ol + 3 CO2 + 3 CoA (R12049, EC 2.3.1.-). Catalysed by acyl carrier protein: acpP (W908_04165).
* Indoleglycerol phosphate <=> Indole. Indoleglycerol phosphate <=> Indole + D-Glyceraldehyde 3-phosphate (R02340, EC 4.2.1.20). Catalysed by tryptophan synthase alpha chain: trpA; tryptophan synthase beta chain: W908_00345.
* Acetyl phosphate <=> Acetyl-CoA. Acetyl-CoA + Orthophosphate <=> CoA + Acetyl phosphate (R00230, EC 2.3.1.8). Catalysed by phosphate acetyltransferase: W908_04740.
* Acetate <=> Acetyl-CoA. ATP + Acetate + CoA <=> AMP + Diphosphate + Acetyl-CoA (R00235, EC 6.2.1.1). Catalysed by acetyl-CoA synthetase: W908_03010.
* 5,10-Methylenetetrahydrofolate <=> 5-Methyltetrahydrofolate. 5-Methyltetrahydrofolate + NAD+ <=> 5,10-Methylenetetrahydrofolate + NADH + H+ (R07168, EC 1.5.1.54). Catalysed by methylenetetrahydrofolate reductase (NADH): W908_08095.
* Thiamin monophosphate <=> Thiamine. Thiamin monophosphate + H2O <=> Thiamine + Orthophosphate (R02135, EC 3.1.3.100). Catalysed by ribosome biogenesis GTPase / thiamine phosphate phosphatase: W908_05015.
* UDP-N-acetyl-alpha-D-glucosamine <=> UDP-2-acetamido-4-dehydro-2,6-dideoxyglucose. UDP-N-acetyl-alpha-D-glucosamine <=> UDP-2-acetamido-4-dehydro-2,6-dideoxyglucose + H2O (R10266, EC 4.2.1.135). Catalysed by UDP-N-acetylglucosamine 4,6-dehydratase: W908_06955.
* 2-trans,6-trans-Farnesal <=> Farnesoic acid. 2-trans,6-trans-Farnesal + NAD+ + H2O <=> Farnesoic acid + NADH + H+ (R08146, EC 1.2.1.3). Catalysed by aldehyde dehydrogenase (NAD+): W908_03365, W908_05380.
* 5-Hydroxyisourate <=> 5-Hydroxy-2-oxo-4-ureido-2,5-dihydro-1H-imidazole-5-carboxylate. 5-Hydroxyisourate + H2O <=> 5-Hydroxy-2-oxo-4-ureido-2,5-dihydro-1H-imidazole-5-carboxylate (R06601, EC 3.5.2.17). Catalysed by 5-hydroxyisourate hydrolase: W908_05310.
* 5-Hydroxy-2-oxo-4-ureido-2,5-dihydro-1H-imidazole-5-carboxylate <=> (S)-Allantoin. 5-Hydroxy-2-oxo-4-ureido-2,5-dihydro-1H-imidazole-5-carboxylate <=> (S)-Allantoin + CO2 (R06604, EC 4.1.1.97). Catalysed by 2-oxo-4-hydroxy-4-carboxy-5-ureidoimidazoline decarboxylase: W908_05335.
* (S)-Allantoin <=> Allantoate. (S)-Allantoin + H2O <=> Allantoate (R02425, EC 3.5.2.5). Catalysed by allantoinase: W908_05340.
* Maleic acid <=> Fumarate (R01087, EC 5.2.1.1). Catalysed by maleate isomerase: W908_02355.
* L-Threonine <=> 2-Oxobutanoate. L-Threonine <=> 2-Oxobutanoate + Ammonia (R00996, EC 4.3.1.19). Catalysed by threonine dehydratase: W908_03095.
* (Gal)1 (GlcNAc)2 (S)1 <=> (Gal)1 (GlcNAc)1 (S)1. G13074 + H2O <=> G01391 + N-Acetyl-D-glucosamine (R07809, EC 3.2.1.52). Catalysed by hexosaminidase: W908_08175.
* (Gal)1 (GlcNAc)2 (S)2 <=> (Gal)1 (GlcNAc)1 (S)1. G13073 + H2O <=> G01391 + N-Acetyl-D-glucosamine 6-sulfate (R07810, EC 3.2.1.52). Catalysed by hexosaminidase: W908_08175.
* 7,8-Dihydroneopterin 3'-triphosphate <=> 6-Pyruvoyltetrahydropterin. 7,8-Dihydroneopterin 3'-triphosphate <=> 6-Pyruvoyltetrahydropterin + Triphosphate (R04286, EC 4.2.3.12). Catalysed by 6-pyruvoyltetrahydropterin/6-carboxytetrahydropterin synthase: W908_06575.
* L-Serine <=> O-Acetyl-L-serine. L-Serine + Acetyl-CoA <=> O-Acetyl-L-serine + CoA (R00586, EC 2.3.1.30). Catalysed by serine O-acetyltransferase: W908_04980.
* Ammonia <=> L-Glutamine. ATP + L-Glutamate + Ammonia <=> ADP + Orthophosphate + L-Glutamine (R00253, EC 6.3.1.2). Catalysed by glutamine synthetase: W908_01930, W908_01950, W908_02485, glnA (W908_04005), W908_05685.
* (2R)-3-Sulfolactate <=> 3-Sulfopyruvate. (2R)-3-Sulfolactate + NAD+ <=> 3-Sulfopyruvate + NADH + H+ (R07136, EC 1.1.1.37). Catalysed by malate dehydrogenase: W908_02200.
* D-glycero-beta-D-manno-Heptose 1,7-bisphosphate <=> D-glycero-beta-D-manno-Heptose 1-phosphate. D-glycero-beta-D-manno-Heptose 1,7-bisphosphate + H2O <=> D-glycero-beta-D-manno-Heptose 1-phosphate + Orthophosphate (R05647, EC 3.1.3.82). Catalysed by D-glycero-D-manno-heptose 1,7-bisphosphate phosphatase: W908_07145.
* ADP-D-glycero-beta-D-manno-heptose <=> ADP-L-glycero-beta-D-manno-heptose (R05176, EC 5.1.3.20). Catalysed by ADP-L-glycero-D-manno-heptose 6-epimerase: W908_07095.
* L-Tyrosine <=> 3-(4-Hydroxyphenyl)pyruvate. L-Tyrosine + 2-Oxoglutarate <=> 3-(4-Hydroxyphenyl)pyruvate + L-Glutamate (R00734, EC 2.6.1.1, 2.6.1.9). Catalysed by aspartate aminotransferase: W908_03370; histidinol-phosphate aminotransferase: W908_04635, W908_07440.
* 3-Oxopropanoate <=> Acetyl-CoA. 3-Oxopropanoate + CoA + NAD+ <=> Acetyl-CoA + CO2 + NADH + H+ (R00705, EC 1.2.1.18, 1.2.1.27). Catalysed by malonate-semialdehyde dehydrogenase (acetylating) / methylmalonate-semialdehyde dehydrogenase: W908_00965.
* 3-Oxopropanoate <=> Acetyl-CoA. 3-Oxopropanoate + CoA + NADP+ <=> Acetyl-CoA + CO2 + NADPH + H+ (R00706, EC 1.2.1.18). Catalysed by malonate-semialdehyde dehydrogenase (acetylating) / methylmalonate-semialdehyde dehydrogenase: W908_00965.
* O-Phospho-L-homoserine <=> L-Threonine. O-Phospho-L-homoserine + H2O <=> L-Threonine + Orthophosphate (R01466, EC 4.2.3.1). Catalysed by threonine synthase: W908_02450.
* Reduced FMN <=> FMN. Reduced FMN + NAD+ <=> FMN + NADH + H+ (R05705, EC 1.5.1.36). Catalysed by flavin-dependent trigonelline monooxygenase, reductase component: W908_00225.
* Nitrate <=> Nitrite. Nitrite + Acceptor + H2O <=> Nitrate + Reduced acceptor (R00798, EC 1.7.99.-). Catalysed by nitrate reductase gamma subunit: narI (W908_08525).
* L-Xylulose 5-phosphate <=> L-Ribulose 5-phosphate. L-Ribulose 5-phosphate <=> L-Xylulose 5-phosphate (R03244, EC 5.1.3.22). Catalysed by L-ribulose-5-phosphate 3-epimerase: W908_08145.
* Trimethylamine <=> 2-(Methylthio)ethanesulfonate. Trimethylamine + Coenzyme M <=> 2-(Methylthio)ethanesulfonate + Dimethylamine (R09124, EC 2.1.1.250). Catalysed by trimethylamine---corrinoid protein Co-methyltransferase: W908_00365, W908_00465, W908_00520, W908_00960, W908_08075.
* 1-Dephospho-KDO2-lipid A <=> 1-PEtN-KDO2-lipid A. Phosphatidylethanolamine + 1-Dephospho-KDO2-lipid A <=> Diacylglycerol + 1-PEtN-KDO2-lipid A (R12202, EC 2.7.8.43). Catalysed by lipid A ethanolaminephosphotransferase: W908_07370.
* 3-Aminopropanal <=> beta-Alanine. 3-Aminopropanal + NAD+ + H2O <=> beta-Alanine + NADH + H+ (R00904, EC 1.2.1.3). Catalysed by aldehyde dehydrogenase (NAD+): W908_03365, W908_05380.
* 8-Amino-7-(carboxyamino)nonanoate <=> Dethiobiotin. 8-Amino-7-(carboxyamino)nonanoate + ATP <=> Dethiobiotin + ADP + Orthophosphate (R12934, EC 6.3.3.3). Catalysed by dethiobiotin synthetase: W908_08740.
* 1D-myo-Inositol 3-phosphate <=> myo-Inositol. 1D-myo-Inositol 3-phosphate + H2O <=> myo-Inositol + Orthophosphate (R01187, EC 3.1.3.25). Catalysed by myo-inositol-1(or 4)-monophosphatase: W908_03975.
* Agmatine <=> Putrescine. Agmatine + H2O <=> Putrescine + Urea (R01157, EC 3.5.3.11). Catalysed by agmatinase: W908_00910, W908_00915, W908_00920, W908_02505.
* N4-Acetylaminobutanal <=> 4-Acetamidobutanoate. N4-Acetylaminobutanal + NAD+ + H2O <=> 4-Acetamidobutanoate + NADH + H+ (R05050, EC 1.2.1.3). Catalysed by aldehyde dehydrogenase (NAD+): W908_03365, W908_05380.
* (S)-Malate <=> Pyruvate + CO2. (S)-Malate + NADP+ <=> Pyruvate + CO2 + NADPH + H+ (R00216, EC 1.1.1.40). Catalysed by malate dehydrogenase (oxaloacetate-decarboxylating)(NADP+): W908_02205.
* Adenylyl sulfate <=> 3'-Phosphoadenylyl sulfate. ATP + Adenylyl sulfate <=> ADP + 3'-Phosphoadenylyl sulfate (R00509, EC 2.7.1.25). Catalysed by bifunctional enzyme CysN/CysC: W908_00550.
* Sulfite <=> Hydrogen sulfide. Hydrogen sulfide + 3 NADP+ + 3 H2O <=> Sulfite + 3 NADPH + 3 H+ (R00858, EC 1.8.1.2). Catalysed by sulfite reductase (NADPH) hemoprotein beta-component: W908_01190.
* D-Galactose <=> alpha-D-Galactose (R10619, EC 5.1.3.3). Catalysed by aldose 1-epimerase: W908_00480.
* 1-Acyl-sn-glycerol 3-phosphate <=> Phosphatidate. Phosphatidate + CoA <=> 1-Acyl-sn-glycerol 3-phosphate + Acyl-CoA (R02241, EC 2.3.1.51). Catalysed by 1-acyl-sn-glycerol-3-phosphate acyltransferase: W908_00355, W908_03960.
* 2,5-Dioxopentanoate <=> 2-Oxoglutarate. 2,5-Dioxopentanoate + NADP+ + H2O <=> 2-Oxoglutarate + NADPH + H+ (R00264, EC 1.2.1.3). Catalysed by aldehyde dehydrogenase (NAD+): W908_03365, W908_05380.
* (S)-1-Pyrroline-5-carboxylate <=> L-Proline. L-Proline + NAD+ <=> (S)-1-Pyrroline-5-carboxylate + NADH + H+ (R01248, EC 1.5.1.2). Catalysed by pyrroline-5-carboxylate reductase: W908_00805.
* D-glycero-alpha-D-manno-Heptose 1,7-bisphosphate <=> D-glycero-alpha-D-manno-Heptose 1-phosphate. D-glycero-alpha-D-manno-Heptose 1,7-bisphosphate + H2O <=> D-glycero-alpha-D-manno-Heptose 1-phosphate + Orthophosphate (R09771, EC 3.1.3.83). Catalysed by D-glycero-D-manno-heptose 1,7-bisphosphate phosphatase: W908_07145.
* Chorismate <=> Prephenate (R01715, EC 5.4.99.5). Catalysed by chorismate mutase / prephenate dehydratase: W908_04640.
* Prephenate <=> Phenylpyruvate. Prephenate <=> Phenylpyruvate + H2O + CO2 (R01373, EC 4.2.1.51). Catalysed by chorismate mutase / prephenate dehydratase: W908_04640.
* Phenylpyruvate <=> L-Phenylalanine. L-Phenylalanine + 2-Oxoglutarate <=> Phenylpyruvate + L-Glutamate (R00694, EC 2.6.1.1, 2.6.1.9). Catalysed by aspartate aminotransferase: W908_03370; histidinol-phosphate aminotransferase: W908_04635, W908_07440.
* Succinate semialdehyde <=> Succinate. Succinate semialdehyde + NAD+ + H2O <=> Succinate + NADH + H+ (R00713, EC 1.2.1.16). Catalysed by succinate-semialdehyde dehydrogenase / glutarate-semialdehyde dehydrogenase: gabD.
* Succinate semialdehyde <=> Succinate. Succinate semialdehyde + NADP+ + H2O <=> Succinate + NADPH + H+ (R00714, EC 1.2.1.16, 1.2.1.79). Catalysed by succinate-semialdehyde dehydrogenase / glutarate-semialdehyde dehydrogenase: gabD.
* L-Arogenate <=> L-Phenylalanine. L-Arogenate <=> L-Phenylalanine + H2O + CO2 (R00691, EC 4.2.1.51). Catalysed by chorismate mutase / prephenate dehydratase: W908_04640.
* UDP-glucuronate <=> UDP-D-xylose. UDP-glucuronate <=> UDP-D-xylose + CO2 (R01384, EC 4.1.1.35). Catalysed by UDP-glucuronate decarboxylase: W908_07025.
* 6-Dehydro-D-glucose <=> D-Glucose. D-Glucose + NADP+ <=> 6-Dehydro-D-glucose + NADPH + H+ (R12997, EC 1.1.1.432). Catalysed by 6-dehydroglucose reductase: W908_07430.
* Nitrate <=> Nitrite. Nitrate + Hydroquinone <=> Nitrite + Quinone + H2O (R09497, EC 1.7.5.1). Catalysed by nitrate reductase gamma subunit: narI.
* D-Glucose 1-phosphate <=> D-Glucose 6-phosphate (R08639, EC 5.4.2.2). Catalysed by phosphomannomutase / phosphoglucomutase: W908_03710.
* Hexadecanoic acid <=> Palmitoyl-CoA. ATP + Hexadecanoic acid + CoA <=> AMP + Palmitoyl-CoA + Diphosphate (R01280, EC 6.2.1.3). Catalysed by long-chain-fatty-acid---CoA ligase: W908_01550.
* Ubiquinone + NADH + H+ => Ubiquinol + NAD+. Ubiquinone + NADH + H+ + 4 H+ <=> Ubiquinol + NAD+ + 4 H+ (R11945, EC 7.1.1.2). Catalysed by NADH-quinone oxidoreductase subunit A: W908_01810; NADH-quinone oxidoreductase subunit B: W908_01815; NADH-quinone oxidoreductase subunit C: W908_01820; NADH-quinone oxidoreductase subunit E: W908_01830; NADH-quinone oxidoreductase subunit F: W908_01835, W908_08060; NADH-quinone oxidoreductase subunit G: W908_01840; NADH-quinone oxidoreductase subunit H: W908_01845; NADH-quinone oxidoreductase subunit I: W908_01850; NADH-quinone oxidoreductase subunit J: W908_01855; NADH-quinone oxidoreductase subunit K: W908_01860; NADH-quinone oxidoreductase subunit L: W908_01865; NADH-quinone oxidoreductase subunit M: W908_01870; NADH-quinone oxidoreductase subunit N: W908_01875.
* D-Ribose 5-phosphate <=> 5-Phospho-alpha-D-ribose 1-diphosphate. ATP + D-Ribose 5-phosphate <=> AMP + 5-Phospho-alpha-D-ribose 1-diphosphate (R01049, EC 2.7.6.1). Catalysed by ribose-phosphate pyrophosphokinase: W908_00765.
